# Carbon metabolism - Enterobacter sp. SES19
KEGG pathway ente01200
Organism: Enterobacter sp. SES19 (Prokaryotes > Bacteria > Enterobacteria > Enterobacter)
Derived from the reference map by orthology, which does not show that the pathway is active here.
Only part of this genome's gene assignments is listed here.
Class: Pathway map

Carbon metabolism is the most basic aspect of life. This map presents an overall view of central carbon metabolism, where the number of carbons is shown for each compound denoted by a circle, excluding a cofactor (CoA, CoM, THF, or THMPT) that is replaced by an asterisk. The map contains carbon utilization pathways of glycolysis (map00010), pentose phosphate pathway (map00030), and citrate cycle (map00020), and six known carbon fixation pathways (map00710 and map00720) as well as some pathways of methane metabolism (map00680). The six carbon fixation pathways are: (1) reductive pentose phosphate cycle (Calvin cycle) in plants and cyanobacteria that perform oxygenic photosynthesis, (2) reductive citrate cycle in photosynthetic green sulfur bacteria and some chemolithoautotrophs, (3) 3-hydroxypropionate bi-cycle in photosynthetic green nonsulfur bacteria, two variants of 4-hydroxybutyrate pathways in Crenarchaeota called (4) hydroxypropionate-hydroxybutyrate cycle and (5) dicarboxylate-hydroxybutyrate cycle, and (6) reductive acetyl-CoA pathway in methanogenic bacteria.

## Glycolysis (Embden-Meyerhof pathway), glucose => pyruvate (module M00001, complete in this genome)
(1) alpha-D-Glucose => alpha-D-Glucose 6-phosphate. ATP + alpha-D-Glucose <=> ADP + alpha-D-Glucose 6-phosphate (R01786, EC 2.7.1.2). Catalysed by glucokinase: glk (GXP72_16405).
(2) alpha-D-Glucose 6-phosphate <=> D-Fructose 6-phosphate (R13199, EC 5.3.1.9). Catalysed by glucose-6-phosphate isomerase: pgi (GXP72_01355).
(3) D-Fructose 6-phosphate => D-Fructose 1,6-bisphosphate. ATP + D-Fructose 6-phosphate <=> ADP + D-Fructose 1,6-bisphosphate (R00756, EC 2.7.1.11). Catalysed by 6-phosphofructokinase 1: pfkA (GXP72_22305); 6-phosphofructokinase 2: pfkB (GXP72_09300).
(4) D-Fructose 1,6-bisphosphate <=> Glycerone phosphate + D-Glyceraldehyde 3-phosphate (R01068, EC 4.1.2.13). Catalysed by fructose-bisphosphate aldolase, class I: fbaB (GXP72_15310).
(5) Glycerone phosphate <=> D-Glyceraldehyde 3-phosphate. D-Glyceraldehyde 3-phosphate <=> Glycerone phosphate (R01015, EC 5.3.1.1). Catalysed by triosephosphate isomerase (TIM): tpiA (GXP72_22285).
(6) D-Glyceraldehyde 3-phosphate <=> 3-Phospho-D-glyceroyl phosphate. D-Glyceraldehyde 3-phosphate + Orthophosphate + NAD+ <=> 3-Phospho-D-glyceroyl phosphate + NADH + H+ (R01061, EC 1.2.1.12). Catalysed by glyceraldehyde 3-phosphate dehydrogenase (phosphorylating): gapA (GXP72_09075), gap (GXP72_10965), gap (GXP72_13820).
(7) 3-Phospho-D-glyceroyl phosphate <=> 3-Phospho-D-glycerate. ATP + 3-Phospho-D-glycerate <=> ADP + 3-Phospho-D-glyceroyl phosphate (R01512, EC 2.7.2.3). Catalysed by phosphoglycerate kinase: pgk (GXP72_18885).
(8) 3-Phospho-D-glycerate <=> 2-Phospho-D-glycerate. 2-Phospho-D-glycerate <=> 3-Phospho-D-glycerate (R01518, EC 5.4.2.11, 5.4.2.12). Catalysed by 2,3-bisphosphoglycerate-dependent phosphoglycerate mutase: gpmA (GXP72_06540); 2,3-bisphosphoglycerate-independent phosphoglycerate mutase: gpmM (GXP72_00735); 2,3-bisphosphoglycerate-dependent phosphoglycerate mutase: gpmB (GXP72_03280).
(9) 2-Phospho-D-glycerate <=> Phosphoenolpyruvate. 2-Phospho-D-glycerate <=> Phosphoenolpyruvate + H2O (R00658, EC 4.2.1.11). Catalysed by enolase 1/2/3: eno (GXP72_18335).
(10) Phosphoenolpyruvate => Pyruvate. ATP + Pyruvate <=> ADP + Phosphoenolpyruvate (R00200, EC 2.7.1.40). Catalysed by pyruvate kinase: pykF (GXP72_09625), pyk (GXP72_14205).

## Citrate cycle, second carbon oxidation, 2-oxoglutarate => oxaloacetate (module M00011, complete in this genome)
(1) 2-Oxoglutarate + Enzyme N6-(lipoyl)lysine => [Dihydrolipoyllysine-residue succinyltransferase] S-succinyldihydrolipoyllysine. 2-Oxoglutarate + Thiamin diphosphate <=> 3-Carboxy-1-hydroxypropyl-ThPP + CO2 (R00621, EC 1.2.4.2). Catalysed by 2-oxoglutarate dehydrogenase E1 component: sucA (GXP72_06425). Then: 3-Carboxy-1-hydroxypropyl-ThPP + Enzyme N6-(lipoyl)lysine <=> [Dihydrolipoyllysine-residue succinyltransferase] S-succinyldihydrolipoyllysine + Thiamin diphosphate (R03316, EC 1.2.4.2). Catalysed by 2-oxoglutarate dehydrogenase E1 component: sucA. Alternatively: 2-Oxoglutarate + Enzyme N6-(lipoyl)lysine <=> [Dihydrolipoyllysine-residue succinyltransferase] S-succinyldihydrolipoyllysine + CO2 (R01700, EC 1.2.4.2). Catalysed by 2-oxoglutarate dehydrogenase E1 component: sucA.
(2) [Dihydrolipoyllysine-residue succinyltransferase] S-succinyldihydrolipoyllysine => Succinyl-CoA + Enzyme N6-(dihydrolipoyl)lysine. Succinyl-CoA + Enzyme N6-(dihydrolipoyl)lysine <=> CoA + [Dihydrolipoyllysine-residue succinyltransferase] S-succinyldihydrolipoyllysine (R02570, EC 2.3.1.61). Catalysed by 2-oxoglutarate dehydrogenase E2 component (dihydrolipoamide succinyltransferase): odhB (GXP72_06430).
(3) Enzyme N6-(dihydrolipoyl)lysine => Enzyme N6-(lipoyl)lysine. Enzyme N6-(dihydrolipoyl)lysine + NAD+ <=> Enzyme N6-(lipoyl)lysine + NADH + H+ (R07618, EC 1.8.1.4). Catalysed by dihydrolipoyl dehydrogenase: lpdA (GXP72_03810).
(4) Succinyl-CoA <=> Succinate. ATP + Succinate + CoA <=> ADP + Orthophosphate + Succinyl-CoA (R00405, EC 6.2.1.5). Catalysed by succinyl-CoA synthetase alpha subunit: sucD (GXP72_06440); succinyl-CoA synthetase beta subunit: sucC (GXP72_06435).
(5) Succinate <=> Fumarate. Quinone + Succinate <=> Hydroquinone + Fumarate (R02164, EC 1.3.5.1). Catalysed by succinate dehydrogenase flavoprotein subunit: sdhA (GXP72_06415); succinate dehydrogenase iron-sulfur subunit: sdhB (GXP72_06420); succinate dehydrogenase cytochrome b subunit: sdhC (GXP72_06405); succinate dehydrogenase membrane anchor subunit: sdhD (GXP72_06410); succinate dehydrogenase flavoprotein subunit: frdA (GXP72_02055); succinate dehydrogenase iron-sulfur subunit: GXP72_02050; succinate dehydrogenase subunit C: frdC (GXP72_02045); succinate dehydrogenase subunit D: frdD (GXP72_02040).
(6) Fumarate <=> (S)-Malate. (S)-Malate <=> Fumarate + H2O (R01082, EC 4.2.1.2). Catalysed by fumarate hydratase, class II: fumC (GXP72_09980).
(7) (S)-Malate => Oxaloacetate. (S)-Malate + NAD+ <=> Oxaloacetate + NADH + H+ (R00342, EC 1.1.1.37). Catalysed by malate dehydrogenase: mdh (GXP72_20450). Alternatively: (S)-Malate + Quinone <=> Oxaloacetate + Hydroquinone (R00361, EC 1.1.5.4). Catalysed by malate dehydrogenase (quinone): mqo (GXP72_15750).

## Glycine cleavage system (module M00621, complete in this genome)
(1) Glycine + Lipoylprotein <=> [Protein]-S8-aminomethyldihydrolipoyllysine + CO2 (R03425, EC 1.4.4.2). Catalysed by glycine cleavage system P protein (glycine dehydrogenase): gcvP (GXP72_18800).
(2) [Protein]-S8-aminomethyldihydrolipoyllysine + Tetrahydrofolate <=> Dihydrolipoylprotein + 5,10-Methylenetetrahydrofolate + Ammonia (R04125, EC 2.1.2.10). Catalysed by glycine cleavage system T protein (aminomethyltransferase): gcvT (GXP72_18810).
(3) Dihydrolipoylprotein => Lipoylprotein. Dihydrolipoylprotein + NAD+ <=> Lipoylprotein + NADH + H+ (R03815, EC 1.8.1.4). Catalysed by dihydrolipoyl dehydrogenase: lpdA.
(4) From the substrate of step 2: Glycine + Tetrahydrofolate => Ammonia + 5,10-Methylenetetrahydrofolate. Glycine + Tetrahydrofolate + NAD+ <=> 5,10-Methylenetetrahydrofolate + Ammonia + CO2 + NADH + H+ (R01221, EC 1.4.1.27). Catalysed by glycine cleavage system P protein (glycine dehydrogenase): gcvP; dihydrolipoyl dehydrogenase: lpdA; glycine cleavage system T protein (aminomethyltransferase): gcvT; glycine cleavage system H protein: gcvH (GXP72_18805).

## Glyoxylate cycle (module M00012, complete in this genome)
(1) Acetyl-CoA + Oxaloacetate <=> Citrate. Reaction R00351.
(2) Citrate => cis-Aconitate. Citrate <=> cis-Aconitate + H2O (R01325, EC 4.2.1.3). Catalysed by aconitate hydratase A / 2-methylisocitrate dehydratase: acnA (GXP72_12990).
(3) cis-Aconitate => Isocitrate. Isocitrate <=> cis-Aconitate + H2O (R01900, EC 4.2.1.3). Catalysed by aconitate hydratase A / 2-methylisocitrate dehydratase: acnA.
(4) Isocitrate => Glyoxylate. Isocitrate <=> Succinate + Glyoxylate (R00479, EC 4.1.3.1). Catalysed by isocitrate/methylisocitrate lyase: aceA (GXP72_01300).
(5) Acetyl-CoA + Glyoxylate <=> (S)-Malate. (S)-Malate + CoA <=> Acetyl-CoA + H2O + Glyoxylate (R00472, EC 2.3.3.9). Catalysed by malate synthase: aceB (GXP72_01295).
(6) (S)-Malate <=> Oxaloacetate. Reaction R00342 (mdh), as in step 7 of module M00011.

## Pentose phosphate pathway, non-oxidative phase, fructose-6P => ribose-5P (module M00007, complete in this genome)
(1) D-Fructose 6-phosphate + D-Glyceraldehyde 3-phosphate <=> D-Erythrose 4-phosphate + D-Xylulose 5-phosphate. Reaction R01067.
(2) D-Erythrose 4-phosphate + D-Fructose 6-phosphate <=> Sedoheptulose 7-phosphate + D-Glyceraldehyde 3-phosphate. Sedoheptulose 7-phosphate + D-Glyceraldehyde 3-phosphate <=> D-Erythrose 4-phosphate + D-Fructose 6-phosphate (R08575, EC 2.2.1.2). Catalysed by transaldolase: tal (GXP72_03360), tal (GXP72_16705).
(3) Sedoheptulose 7-phosphate + D-Glyceraldehyde 3-phosphate <=> D-Ribose 5-phosphate + D-Xylulose 5-phosphate. Reaction R01641.
(4) D-Xylulose 5-phosphate <=> D-Ribulose 5-phosphate. D-Ribulose 5-phosphate <=> D-Xylulose 5-phosphate (R01529, EC 5.1.3.1). Catalysed by ribulose-phosphate 3-epimerase: rpe (GXP72_21105).
(5) D-Ribulose 5-phosphate <=> D-Ribose 5-phosphate. D-Ribose 5-phosphate <=> D-Ribulose 5-phosphate (R01056, EC 5.3.1.6). Catalysed by ribose 5-phosphate isomerase A: rpiA (GXP72_18855).

## Entner-Doudoroff pathway, glucose-6P => glyceraldehyde-3P + pyruvate (module M00008, complete in this genome)
(1) beta-D-Glucose 6-phosphate => D-Glucono-1,5-lactone 6-phosphate. beta-D-Glucose 6-phosphate + NADP+ <=> D-Glucono-1,5-lactone 6-phosphate + NADPH + H+ (R02736, EC 1.1.1.363, 1.1.1.49). Catalysed by glucose-6-phosphate 1-dehydrogenase: zwf (GXP72_14195).
(2) D-Glucono-1,5-lactone 6-phosphate => 6-Phospho-D-gluconate. Reaction R02035.
(3) 6-Phospho-D-gluconate => 2-Dehydro-3-deoxy-6-phospho-D-gluconate. 6-Phospho-D-gluconate <=> 2-Dehydro-3-deoxy-6-phospho-D-gluconate + H2O (R02036, EC 4.2.1.12). Catalysed by phosphogluconate dehydratase: edd (GXP72_14190).
(4) 2-Dehydro-3-deoxy-6-phospho-D-gluconate <=> D-Glyceraldehyde 3-phosphate + Pyruvate (R05605, EC 4.1.2.14). Catalysed by 2-dehydro-3-deoxyphosphogluconate aldolase / (4S)-4-hydroxy-2-oxoglutarate aldolase: kdgA (GXP72_14185).

## Pyruvate oxidation, pyruvate => acetyl-CoA (module M00307, complete in this genome)
(1) Pyruvate + Thiamin diphosphate => 2-(alpha-Hydroxyethyl)thiamine diphosphate. Pyruvate + Thiamin diphosphate <=> 2-(alpha-Hydroxyethyl)thiamine diphosphate + CO2 (R00014, EC 1.2.4.1). Catalysed by pyruvate dehydrogenase E1 component: aceE (GXP72_03800).
(2) 2-(alpha-Hydroxyethyl)thiamine diphosphate + Enzyme N6-(lipoyl)lysine <=> [Dihydrolipoyllysine-residue acetyltransferase] S-acetyldihydrolipoyllysine + Thiamin diphosphate (R03270, EC 1.2.4.1). Catalysed by pyruvate dehydrogenase E1 component: aceE.
(3) [Dihydrolipoyllysine-residue acetyltransferase] S-acetyldihydrolipoyllysine => Acetyl-CoA + Enzyme N6-(dihydrolipoyl)lysine. Acetyl-CoA + Enzyme N6-(dihydrolipoyl)lysine <=> CoA + [Dihydrolipoyllysine-residue acetyltransferase] S-acetyldihydrolipoyllysine (R02569, EC 2.3.1.12). Catalysed by pyruvate dehydrogenase E2 component (dihydrolipoyllysine-residue acetyltransferase): aceF (GXP72_03805).
Alternative to steps 1-3: Pyruvate => Acetyl-CoA. Pyruvate + CoA + NAD+ <=> Acetyl-CoA + CO2 + NADH + H+ (R00209, EC 1.2.1.104). Catalysed by pyruvate dehydrogenase E1 component: aceE; dihydrolipoyl dehydrogenase: lpdA; pyruvate dehydrogenase E2 component (dihydrolipoyllysine-residue acetyltransferase): aceF. Alternatively: 2 Reduced ferredoxin + Acetyl-CoA + CO2 + 2 H+ <=> 2 Oxidized ferredoxin + Pyruvate + CoA (R01196, EC 1.2.7.1). Catalysed by pyruvate-ferredoxin/flavodoxin oxidoreductase: nifJ (GXP72_12335). Alternatively: Pyruvate + CoA + Oxidized flavodoxin <=> Acetyl-CoA + CO2 + Reduced flavodoxin (R10866, EC 1.2.8.1). Catalysed by pyruvate-ferredoxin/flavodoxin oxidoreductase: nifJ.
(4) Enzyme N6-(dihydrolipoyl)lysine => Enzyme N6-(lipoyl)lysine. Reaction R07618 (lpdA), as in step 3 of module M00011.

## Citrate cycle, first carbon oxidation, oxaloacetate => 2-oxoglutarate (module M00010, complete in this genome)
(1) Oxaloacetate + Acetyl-CoA <=> Citrate. Reaction R00351.
(2) Citrate => Isocitrate. Reaction R01325 (acnA), as in step 2 of module M00012. Then: Reaction R01900 (acnA), as in step 3 of module M00012. Alternatively: Citrate <=> Isocitrate (R01324, EC 4.2.1.3). Catalysed by aconitate hydratase A / 2-methylisocitrate dehydratase: acnA.
(3) Isocitrate => 2-Oxoglutarate. Isocitrate + NADP+ <=> Oxalosuccinate + NADPH + H+ (R01899, EC 1.1.1.42). Catalysed by isocitrate dehydrogenase: icd (GXP72_08965). Then: Oxalosuccinate <=> 2-Oxoglutarate + CO2 (R00268, EC 1.1.1.42). Catalysed by isocitrate dehydrogenase: icd. Alternatively: Isocitrate + NADP+ <=> 2-Oxoglutarate + CO2 + NADPH + H+ (R00267, EC 1.1.1.42). Catalysed by isocitrate dehydrogenase: icd.

## Phosphate acetyltransferase-acetate kinase pathway, acetyl-CoA => acetate (module M00579, complete in this genome)
(1) Acetyl-CoA <=> Acetyl phosphate. Acetyl-CoA + Orthophosphate <=> CoA + Acetyl phosphate (R00230, EC 2.3.1.8). Catalysed by phosphate acetyltransferase: pta (GXP72_16020).
(2) Acetyl phosphate <=> Acetate. ATP + Acetate <=> ADP + Acetyl phosphate (R00315, EC 2.7.2.1). Catalysed by acetate kinase: ackA (GXP72_16015).

## Reductive citrate cycle (Arnon-Buchanan cycle) (module M00173, partly present)
(1) Acetyl-CoA <=> Pyruvate. Reaction R01196 (nifJ), as in the alternative to steps 1-3 of module M00307. Alternatively: Reaction R10866 (nifJ), as in the alternative to steps 1-3 of module M00307.
(2) Pyruvate => Phosphoenolpyruvate. ATP + Pyruvate + H2O <=> AMP + Phosphoenolpyruvate + Orthophosphate (R00199, EC 2.7.9.2). Catalysed by pyruvate, water dikinase: ppsA (GXP72_09460).
(3) Phosphoenolpyruvate => Oxaloacetate. Orthophosphate + Oxaloacetate <=> H2O + Phosphoenolpyruvate + CO2 (R00345, EC 4.1.1.31). Catalysed by phosphoenolpyruvate carboxylase: ppc (GXP72_22165).
(4) Oxaloacetate <=> (S)-Malate. Reaction R00342 (mdh), as in step 7 of module M00011.
(5) (S)-Malate <=> Fumarate. Reaction R01082 (fumC), as in step 6 of module M00011.
(6) Fumarate <=> Succinate. Reaction R02164 (sdhA, sdhB, sdhC, sdhD, frdA, GXP72_02050, frdC, frdD), as in step 5 of module M00011.
(7) Succinate <=> Succinyl-CoA. Reaction R00405 (sucD, sucC), as in step 4 of module M00011.
(8) Succinyl-CoA <=> 2-Oxoglutarate. Reaction R01197.
(9) 2-Oxoglutarate <=> Isocitrate. Reaction R00267 (icd), as in step 3 of module M00010.
(10) Isocitrate => cis-Aconitate. Reaction R01900 (acnA), as in step 3 of module M00012.
(11) cis-Aconitate => Citrate. Reaction R01325 (acnA), as in step 2 of module M00012.
(12) Citrate => (3S)-Citryl-CoA. Reaction R01322.
(13) (3S)-Citryl-CoA => Oxaloacetate + Acetyl-CoA. Reaction R00354.

## Reductive pentose phosphate cycle (Calvin cycle) (module M00165, partly present)
(1) CO2 + D-Ribulose 1,5-bisphosphate => 3-Phospho-D-glycerate. Reaction R00024.
(2) 3-Phospho-D-glycerate <=> 3-Phospho-D-glyceroyl phosphate. Reaction R01512 (pgk), as in step 7 of module M00001.
(3) 3-Phospho-D-glyceroyl phosphate <=> D-Glyceraldehyde 3-phosphate. Reaction R01061 (gapA, gap), as in step 6 of module M00001.
(4) D-Glyceraldehyde 3-phosphate <=> Glycerone phosphate. Reaction R01015 (tpiA), as in step 5 of module M00001.
(5) D-Glyceraldehyde 3-phosphate + Glycerone phosphate <=> D-Fructose 1,6-bisphosphate. Reaction R01068 (fbaB), as in step 4 of module M00001.
(6) D-Fructose 1,6-bisphosphate => D-Fructose 6-phosphate. D-Fructose 1,6-bisphosphate + H2O <=> D-Fructose 6-phosphate + Orthophosphate (R00762, EC 3.1.3.11). Catalysed by fructose-1,6-bisphosphatase II: glpX (GXP72_22265); fructose-1,6-bisphosphatase I: fbp (GXP72_02470).
(7) D-Fructose 6-phosphate + D-Glyceraldehyde 3-phosphate <=> D-Erythrose 4-phosphate + D-Xylulose 5-phosphate. Reaction R01067.
(8) D-Erythrose 4-phosphate + Glycerone phosphate => Sedoheptulose 1,7-bisphosphate. Sedoheptulose 1,7-bisphosphate <=> Glycerone phosphate + D-Erythrose 4-phosphate (R01829, EC 4.1.2.13). Catalysed by fructose-bisphosphate aldolase, class I: fbaB.
(9) From the product of step 7: D-Erythrose 4-phosphate + D-Fructose 6-phosphate <=> Sedoheptulose 7-phosphate + D-Glyceraldehyde 3-phosphate. Reaction R08575 (tal), as in step 2 of module M00007.
(10) From the product of step 8: Sedoheptulose 1,7-bisphosphate => Sedoheptulose 7-phosphate. Reaction R01845.
(11) Sedoheptulose 7-phosphate + D-Glyceraldehyde 3-phosphate <=> D-Ribose 5-phosphate + D-Xylulose 5-phosphate. Reaction R01641.
(12) D-Ribose 5-phosphate <=> D-Ribulose 5-phosphate. Reaction R01056 (rpiA), as in step 5 of module M00007.
(13) From the product of step 11: D-Xylulose 5-phosphate <=> D-Ribulose 5-phosphate. Reaction R01529 (rpe), as in step 4 of module M00007.
(14) D-Ribulose 5-phosphate => D-Ribulose 1,5-bisphosphate. Reaction R01523.

## Pentose phosphate pathway (Pentose phosphate cycle) (module M00004, partly present)
(1) beta-D-Glucose 6-phosphate => D-Glucono-1,5-lactone 6-phosphate. Reaction R02736 (zwf), as in step 1 of module M00008. Alternatively: beta-D-Glucose 6-phosphate + NAD+ <=> D-Glucono-1,5-lactone 6-phosphate + NADH + H+ (R10907, EC 1.1.1.363). Catalysed by glucose-6-phosphate 1-dehydrogenase: zwf.
(2) D-Glucono-1,5-lactone 6-phosphate => 6-Phospho-D-gluconate. Reaction R02035.
(3) 6-Phospho-D-gluconate => D-Ribulose 5-phosphate. 6-Phospho-D-gluconate + NADP+ <=> D-Ribulose 5-phosphate + CO2 + NADPH + H+ (R01528, EC 1.1.1.44). Catalysed by 6-phosphogluconate dehydrogenase: gndA (GXP72_15050). Alternatively: 6-Phospho-D-gluconate + NAD+ <=> D-Ribulose 5-phosphate + CO2 + NADH + H+ (R10221, EC 1.1.1.343). Catalysed by 6-phosphogluconate dehydrogenase: gndA.
(4) D-Ribulose 5-phosphate <=> D-Xylulose 5-phosphate. Reaction R01529 (rpe), as in step 4 of module M00007.
(5) From the product of step 3: D-Ribulose 5-phosphate <=> D-Ribose 5-phosphate. Reaction R01056 (rpiA), as in step 5 of module M00007.
(6) D-Ribose 5-phosphate + D-Xylulose 5-phosphate <=> Sedoheptulose 7-phosphate + D-Glyceraldehyde 3-phosphate. Reaction R01641.
(7) Sedoheptulose 7-phosphate + D-Glyceraldehyde 3-phosphate <=> D-Erythrose 4-phosphate + D-Fructose 6-phosphate. Reaction R08575 (tal), as in step 2 of module M00007.
(8) D-Erythrose 4-phosphate + D-Xylulose 5-phosphate <=> D-Fructose 6-phosphate + D-Glyceraldehyde 3-phosphate. Reaction R01067.
(9) D-Fructose 6-phosphate <=> alpha-D-Glucose 6-phosphate. Reaction R13199 (pgi), as in step 2 of module M00001.
(10) alpha-D-Glucose 6-phosphate <=> beta-D-Glucose 6-phosphate (R02739, EC 5.3.1.9). Catalysed by glucose-6-phosphate isomerase: pgi.

## Serine biosynthesis, glycerate-3P => serine (module M00020, partly present)
(1) 3-Phospho-D-glycerate => 3-Phosphonooxypyruvate. Reaction R01513.
(2) 3-Phosphonooxypyruvate => O-Phospho-L-serine. O-Phospho-L-serine + 2-Oxoglutarate <=> 3-Phosphonooxypyruvate + L-Glutamate (R04173, EC 2.6.1.52). Catalysed by phosphoserine aminotransferase: serC (GXP72_07560).
(3) O-Phospho-L-serine => L-Serine. O-Phospho-L-serine + H2O <=> L-Serine + Orthophosphate (R00582, EC 3.1.3.3). Catalysed by phosphoserine phosphatase: serB (GXP72_03235).

## Further reactions
Acetyl-CoA => Malonyl-CoA. ATP + Acetyl-CoA + HCO3- <=> ADP + Orthophosphate + Malonyl-CoA (R00742, EC 6.4.1.2). Catalysed by acetyl-CoA carboxylase, biotin carboxylase subunit: accC (GXP72_20570); acetyl-CoA carboxylase carboxyl transferase subunit beta: accD (GXP72_16140); acetyl-CoA carboxylase biotin carboxyl carrier protein: accB (GXP72_20565).
3-Hydroxypropionyl-CoA => Propenoyl-CoA. 3-Hydroxypropionyl-CoA <=> Propenoyl-CoA + H2O (R03045, EC 4.2.1.17). Catalysed by 3-hydroxyacyl-CoA dehydrogenase / enoyl-CoA hydratase / 3-hydroxybutyryl-CoA epimerase: fadJ (GXP72_16225); 3-hydroxyacyl-CoA dehydrogenase / enoyl-CoA hydratase / 3-hydroxybutyryl-CoA epimerase / enoyl-CoA isomerase: fadB (GXP72_21735).
Crotonoyl-CoA <=> (S)-3-Hydroxybutanoyl-CoA. (S)-3-Hydroxybutanoyl-CoA <=> Crotonoyl-CoA + H2O (R03026, EC 4.2.1.17). Catalysed by 3-hydroxyacyl-CoA dehydrogenase / enoyl-CoA hydratase / 3-hydroxybutyryl-CoA epimerase: fadJ; 3-hydroxyacyl-CoA dehydrogenase / enoyl-CoA hydratase / 3-hydroxybutyryl-CoA epimerase / enoyl-CoA isomerase: fadB.
(S)-3-Hydroxybutanoyl-CoA <=> Acetoacetyl-CoA. (S)-3-Hydroxybutanoyl-CoA + NAD+ <=> Acetoacetyl-CoA + NADH + H+ (R01975, EC 1.1.1.35). Catalysed by 3-hydroxyacyl-CoA dehydrogenase / enoyl-CoA hydratase / 3-hydroxybutyryl-CoA epimerase: fadJ; 3-hydroxyacyl-CoA dehydrogenase / enoyl-CoA hydratase / 3-hydroxybutyryl-CoA epimerase / enoyl-CoA isomerase: fadB.
Glycine => L-Serine. 5,10-Methylenetetrahydrofolate + Glycine + H2O <=> Tetrahydrofolate + L-Serine (R00945, EC 2.1.2.1). Catalysed by glycine hydroxymethyltransferase: GXP72_17225.
Acetate => Acetyl-CoA. ATP + Acetate + CoA <=> AMP + Diphosphate + Acetyl-CoA (R00235, EC 6.2.1.1). Catalysed by acetyl-CoA synthetase: acs (GXP72_01735).
CO2 => Formate. CO2 + Hydrogen <=> Formate (R12754, EC 1.17.98.5). Catalysed by formate dehydrogenase (hydrogenase) / hydrogen-dependent carbon dioxide reductase: fdhF (GXP72_01755), fdhF (GXP72_09540).
10-Formyltetrahydrofolate => 5,10-Methenyltetrahydrofolate. 5,10-Methenyltetrahydrofolate + H2O <=> 10-Formyltetrahydrofolate + H+ (R01655, EC 3.5.4.9). Catalysed by methylenetetrahydrofolate dehydrogenase (NADP+) / methenyltetrahydrofolate cyclohydrolase: folD (GXP72_05410).
5,10-Methenyltetrahydrofolate => 5,10-Methylenetetrahydrofolate. 5,10-Methylenetetrahydrofolate + NADP+ <=> 5,10-Methenyltetrahydrofolate + NADPH (R01220, EC 1.5.1.5). Catalysed by methylenetetrahydrofolate dehydrogenase (NADP+) / methenyltetrahydrofolate cyclohydrolase: folD.
5,10-Methylenetetrahydrofolate => 5-Methyltetrahydrofolate. 5-Methyltetrahydrofolate + NAD+ <=> 5,10-Methylenetetrahydrofolate + NADH + H+ (R07168, EC 1.5.1.54). Catalysed by methylenetetrahydrofolate reductase (NADH): metF (GXP72_22190).
Oxaloacetate => Phosphoenolpyruvate. ATP + Oxaloacetate <=> ADP + Phosphoenolpyruvate + CO2 (R00341, EC 4.1.1.49). Catalysed by phosphoenolpyruvate carboxykinase (ATP): pckA (GXP72_21185).
(S)-Malate <=> Pyruvate + CO2. (S)-Malate + NADP+ <=> Pyruvate + CO2 + NADPH + H+ (R00216, EC 1.1.1.40). Catalysed by malate dehydrogenase (oxaloacetate-decarboxylating)(NADP+): maeB (GXP72_16700).
L-Serine => O-Acetyl-L-serine. L-Serine + Acetyl-CoA <=> O-Acetyl-L-serine + CoA (R00586, EC 2.3.1.30). Catalysed by serine O-acetyltransferase: cysE (GXP72_00760).
D-Ribose 5-phosphate <=> 5-Phospho-alpha-D-ribose 1-diphosphate. ATP + D-Ribose 5-phosphate <=> AMP + 5-Phospho-alpha-D-ribose 1-diphosphate (R01049, EC 2.7.6.1). Catalysed by ribose-phosphate pyrophosphokinase: prs (GXP72_13360).
L-Glutamate => L-threo-3-Methylaspartate. L-threo-3-Methylaspartate <=> L-Glutamate (R00262, EC 5.4.99.1). Catalysed by methylaspartate mutase epsilon subunit: GXP72_07975.
(Z)-But-2-ene-1,2,3-tricarboxylate <=> (2S,3R)-3-Hydroxybutane-1,2,3-tricarboxylate. (2S,3R)-3-Hydroxybutane-1,2,3-tricarboxylate <=> (Z)-But-2-ene-1,2,3-tricarboxylate + H2O (R04425, EC 4.2.1.99). Catalysed by aconitate hydratase A / 2-methylisocitrate dehydratase: acnA.
(S)-3-Hydroxybutanoyl-CoA <=> Acetoacetyl-CoA. (S)-3-Hydroxybutanoyl-CoA + NADP+ <=> Acetoacetyl-CoA + NADPH + H+ (R01976, EC 1.1.1.157). Catalysed by 3-hydroxybutyryl-CoA dehydrogenase: paaC (GXP72_10630).
2-Oxoglutarate => Succinyl-CoA. 2-Oxoglutarate + CoA + NAD+ <=> Succinyl-CoA + CO2 + NADH + H+ (R08549, EC 1.2.1.105). Catalysed by 2-oxoglutarate dehydrogenase E1 component: sucA; dihydrolipoyl dehydrogenase: lpdA; 2-oxoglutarate dehydrogenase E2 component (dihydrolipoamide succinyltransferase): odhB.
alpha-D-Glucose 6-phosphate <=> beta-D-Fructose 6-phosphate (R02740, EC 5.3.1.9). Catalysed by glucose-6-phosphate isomerase: pgi.
L-Serine => Ammonia + Pyruvate. L-Serine <=> Pyruvate + Ammonia (R00220, EC 4.3.1.19). Catalysed by threonine dehydratase: tdcB (GXP72_19940), ilvA (GXP72_22060).
Formate => CO2. Formate + NAD+ <=> H+ + CO2 + NADH (R00519, EC 1.17.1.9). Catalysed by formate dehydrogenase major subunit: fdnG (GXP72_22380); formate dehydrogenase iron-sulfur subunit: fdxH (GXP72_22385); formate dehydrogenase subunit gamma: fdoI (GXP72_22390).
D-Gluconic acid => 6-Phospho-D-gluconate. ATP + D-Gluconic acid <=> ADP + 6-Phospho-D-gluconate (R01737, EC 2.7.1.12). Catalysed by gluconokinase: gntK (GXP72_01565).
Formaldehyde => Formate. S-Formylglutathione + H2O <=> Formate + Glutathione (R00527, EC 3.1.2.12). Catalysed by S-formylglutathione hydrolase: fghA (GXP72_15580).

## Modules complete in this genome
Cysteine biosynthesis, serine => cysteine (M00021)
Citrate cycle, first carbon oxidation, oxaloacetate => 2-oxoglutarate (M00010)
Citrate cycle, second carbon oxidation, 2-oxoglutarate => oxaloacetate (M00011)
Glyoxylate cycle (M00012)
Glycolysis, core module involving three-carbon compounds (M00002)
PRPP biosynthesis, ribose-5P => PRPP (M00005)
Glycolysis (Embden-Meyerhof pathway), glucose => pyruvate (M00001)
Pentose phosphate pathway, non-oxidative phase, fructose-6P => ribose-5P (M00007)
Entner-Doudoroff pathway, glucose-6P => glyceraldehyde-3P + pyruvate (M00008)
Glycine cleavage system (M00621)
Phosphate acetyltransferase-acetate kinase pathway, acetyl-CoA => acetate (M00579)
CAM (Crassulacean acid metabolism), dark (M00168)
Pyruvate oxidation, pyruvate => acetyl-CoA (M00307)
